Amino sugar and nucleotide sugar metabolism in an organism or community that the file does not name
Subsystem of TBhypo9906 (celawson87/reverseEcology), a genome-scale metabolic model of an organism or community that the file does not name. It holds 4 reactions and 4 genes.
The model file names no subsystems; reactions are grouped by the subsystem or pathway that their identifiers have in BiGG, VMH, KEGG or MetaCyc, so a group may be only a fragment of its pathway.

1. UDP-N-acetyl-D-glucosamine 4-epimerase, EC 5.1.3.2, 5.1.3.7
   UDP-N-acetylglucosamine <-> UDP-N-acetyl-D-galactosamine  (cytosol)
   Genes: TBhypo9906_CDS_1169

2. D-Glucosamine 1-phosphate 1,6-phosphomutase, EC 5.4.2.10
   D-Glucosamine1-phosphate <-> D-Glucosamine phosphate  (cytosol)
   Genes: TBhypo9906_CDS_1486

3. D-Glucosamine-6-phosphate ketol-isomerase(deaminating), EC 3.5.99.6
   H2O + D-Glucosamine phosphate -> NH3 + D-fructose-6-phosphate  (cytosol)
   Genes: TBhypo9906_CDS_1490

4. UDP-N-acetylmuramate:NADP+ oxidoreductase, EC 1.1.1.158, 1.3.1.98
   NADP + UDP-MurNAc <-> NADPH + H+ + UDP-N-acetylglucosamine enolpyruvate  (cytosol)
   Genes: TBhypo9906_CDS_1015